Cardiolipin Biosynthesis CL(a-13:0/14:0/17:0/18:2(9Z,11Z)) (SMP0675131)

Organism: Rattus norvegicus
Category: Metabolite Pathway / Metabolic
Propagated by homology from SMP0230586

Summary
Cardiolipin (CL) is an important component of the inner mitochondrial membrane where it constitutes about 20% of the total lipid composition. It is essential for the optimal function of numerous enzymes that are involved in mitochondrial energy metabolism (Wikipedia). Cardiolipin biosynthesis occurs mainly in the mitochondria, but there also exists an alternative synthesis route for CDP-diacylglycerol that takes place in the endoplasmic reticulum. This second route may supplement this pathway. All membrane-localized enzymes are coloured dark green in the image. First, dihydroxyacetone phosphate (or glycerone phosphate) from glycolysis is used by the cytosolic enzyme glycerol-3-phosphate dehydrogenase [NAD(+)] to synthesize sn-glycerol 3-phosphate. Second, the mitochondrial outer membrane enzyme glycerol-3-phosphate acyltransferase esterifies an acyl-group to the sn-1 position of sn-glycerol 3-phosphate to form 1-acyl-sn-glycerol 3-phosphate (lysophosphatidic acid or LPA). Third, the enzyme 1-acyl-sn-glycerol-3-phosphate acyltransferase converts LPA into phosphatidic acid (PA or 1,2-diacyl-sn-glycerol 3-phosphate) by esterifying an acyl-group to the sn-2 position of the glycerol backbone. PA is then transferred to the inner mitochondrial membrane to continue cardiolipin synthesis. Fourth, magnesium-dependent phosphatidate cytidylyltransferase catalyzes the conversion of PA into CDP-diacylglycerol. Fifth, CDP-diacylglycerol--glycerol-3-phosphate 3-phosphatidyltransferase synthesizes phosphatidylglycerophosphate (PGP). Sixth, phosphatidylglycerophosphatase and protein-tyrosine phosphatase dephosphorylates PGP to form phosphatidylglycerol (PG). Last, cardiolipin synthase catalyzes the synthesis of cardiolipin by transferring a phosphatidyl group from a second CDP-diacylglycerol to PG. It requires a divalent metal cation cofactor.

References
PMID 15057822, PMID 22673903, PMID 15489334, PMID 15632090